Degradation of aromatic compounds - Burkholderia ambifaria MC40-6
KEGG pathway bac01220
Organism: Burkholderia ambifaria MC40-6 (Prokaryotes > Bacteria > Betaproteobacteria > Burkholderia)
Projected from a reference pathway through KEGG orthologs, so not all of it need apply to this organism.
Class: Pathway map

Microorganisms are known to be capable of degrading diverse chemical substances including man-made chemicals in the environment that are mostly aromatic compounds. This diagram illustrates combination patterns of reaction modules for biodegradation of aromatic compounds, consisting of three main types of ring dihydroxylation modules, followed by meta- or ortho-cleavage modules, together with an optional preprocessing module for converting methyl group to carboxyl group on the aromatic ring.

## Benzoate degradation, benzoate => catechol / methylbenzoate => methylcatechol (module M00551, complete in this genome)
1. Benzoate => (1R,6S)-1,6-Dihydroxycyclohexa-2,4-diene-1-carboxylate. Benzoate + NADH + H+ + Oxygen <=> (1R,6S)-1,6-Dihydroxycyclohexa-2,4-diene-1-carboxylate + NAD+ (R05621, EC 1.14.12.10). Catalysed by benzoate/toluate 1,2-dioxygenase subunit alpha: BamMC406_6299; benzoate/toluate 1,2-dioxygenase subunit beta: BamMC406_6298; benzoate/toluate 1,2-dioxygenase reductase component: BamMC406_6297.
2. (1R,6S)-1,6-Dihydroxycyclohexa-2,4-diene-1-carboxylate => Catechol. (1R,6S)-1,6-Dihydroxycyclohexa-2,4-diene-1-carboxylate + NAD+ <=> Catechol + NADH + CO2 + H+ (R00813, EC 1.3.1.25). Catalysed by dihydroxycyclohexadiene carboxylate dehydrogenase: BamMC406_6296.
3. New starting compound: Toluate => cis-1,2-Dihydroxy-4-methylcyclohexa-3,5-diene-1-carboxylate. Toluate + Oxygen + NADH + H+ <=> cis-1,2-Dihydroxy-4-methylcyclohexa-3,5-diene-1-carboxylate + NAD+ (R05290, EC 1.14.12.-). Catalysed by benzoate/toluate 1,2-dioxygenase subunit alpha: BamMC406_6299; benzoate/toluate 1,2-dioxygenase subunit beta: BamMC406_6298; benzoate/toluate 1,2-dioxygenase reductase component: BamMC406_6297.
4. cis-1,2-Dihydroxy-4-methylcyclohexa-3,5-diene-1-carboxylate => 4-Methylcatechol. cis-1,2-Dihydroxy-4-methylcyclohexa-3,5-diene-1-carboxylate + NAD+ <=> 4-Methylcatechol + CO2 + NADH + H+ (R05292, EC 1.3.1.67). Catalysed by dihydroxycyclohexadiene carboxylate dehydrogenase: BamMC406_6296.
5. New starting compound: o-Toluate => 1,2-Dihydroxy-6-methylcyclohexa-3,5-dienecarboxylate. o-Toluate + Oxygen + NADH + H+ <=> 1,2-Dihydroxy-6-methylcyclohexa-3,5-dienecarboxylate + NAD+ (R05428, EC 1.14.12.-). Catalysed by benzoate/toluate 1,2-dioxygenase subunit alpha: BamMC406_6299; benzoate/toluate 1,2-dioxygenase subunit beta: BamMC406_6298; benzoate/toluate 1,2-dioxygenase reductase component: BamMC406_6297.
6. 1,2-Dihydroxy-6-methylcyclohexa-3,5-dienecarboxylate => 2,3-Dihydroxytoluene. 1,2-Dihydroxy-6-methylcyclohexa-3,5-dienecarboxylate + NAD+ <=> 2,3-Dihydroxytoluene + NADH + CO2 + H+ (R05314, EC 1.3.1.68). Catalysed by dihydroxycyclohexadiene carboxylate dehydrogenase: BamMC406_6296.
7. New starting compound: m-Methylbenzoate => 1,6-Dihydroxy-5-methylcyclohexa-2,4-dienecarboxylate. m-Methylbenzoate + NADH + Oxygen + H+ <=> 1,6-Dihydroxy-5-methylcyclohexa-2,4-dienecarboxylate + NAD+ (R05665, EC 1.14.12.-). Catalysed by benzoate/toluate 1,2-dioxygenase subunit alpha: BamMC406_6299; benzoate/toluate 1,2-dioxygenase subunit beta: BamMC406_6298; benzoate/toluate 1,2-dioxygenase reductase component: BamMC406_6297.
8. 1,6-Dihydroxy-5-methylcyclohexa-2,4-dienecarboxylate => 2,3-Dihydroxytoluene. 1,6-Dihydroxy-5-methylcyclohexa-2,4-dienecarboxylate + NAD+ <=> 2,3-Dihydroxytoluene + CO2 + NADH + H+ (R05309, EC 1.3.1.-). Catalysed by dihydroxycyclohexadiene carboxylate dehydrogenase: BamMC406_6296.

## Homoprotocatechuate degradation, homoprotocatechuate => 2-oxohept-3-enedioate (module M00533, complete in this genome)
1. 3,4-Dihydroxyphenylacetate => 2-Hydroxy-5-carboxymethylmuconate semialdehyde. 3,4-Dihydroxyphenylacetate + Oxygen <=> 2-Hydroxy-5-carboxymethylmuconate semialdehyde (R03303, EC 1.13.11.15). Catalysed by 3,4-dihydroxyphenylacetate 2,3-dioxygenase: BamMC406_4130.
2. 2-Hydroxy-5-carboxymethylmuconate semialdehyde => 5-Carboxymethyl-2-hydroxymuconate. 2-Hydroxy-5-carboxymethylmuconate semialdehyde + NAD+ + H2O <=> 5-Carboxymethyl-2-hydroxymuconate + NADH + H+ (R04418, EC 1.2.1.60). Catalysed by 5-carboxymethyl-2-hydroxymuconic-semialdehyde dehydrogenase: BamMC406_4129.
3. 5-Carboxymethyl-2-hydroxymuconate <=> 5-Carboxy-2-oxohept-3-enedioate (R04379, EC 5.3.3.10). Catalysed by 5-carboxymethyl-2-hydroxymuconate isomerase: BamMC406_4131.
4. 5-Carboxy-2-oxohept-3-enedioate => 2-Hydroxyhepta-2,4-dienedioate. 5-Carboxy-2-oxohept-3-enedioate <=> 2-Hydroxyhepta-2,4-dienedioate + CO2 (R04380, EC 4.1.1.68). Catalysed by 5-oxopent-3-ene-1,2,5-tricarboxylate decarboxylase / 2-hydroxyhepta-2,4-diene-1,7-dioate isomerase: BamMC406_4127, BamMC406_4128.
5. 2-Hydroxyhepta-2,4-dienedioate => 2-Oxohept-3-enedioate. 2-Oxohept-3-enedioate <=> 2-Hydroxyhepta-2,4-dienedioate (R04134, EC 5.3.3.-). Catalysed by 5-oxopent-3-ene-1,2,5-tricarboxylate decarboxylase / 2-hydroxyhepta-2,4-diene-1,7-dioate isomerase: BamMC406_4127, BamMC406_4128.

## Catechol ortho-cleavage, catechol => 3-oxoadipate (module M00568, complete in this genome)
1. Catechol => cis,cis-Muconate. Catechol + Oxygen <=> cis,cis-Muconate (R00817, EC 1.13.11.1). Catalysed by catechol 1,2-dioxygenase: BamMC406_3661, BamMC406_6300.
2. cis,cis-Muconate <=> (S)-5-Oxo-2,5-dihydrofuran-2-acetate (R06989, EC 5.5.1.1). Catalysed by muconate cycloisomerase: BamMC406_3662, BamMC406_6302.
3. (S)-5-Oxo-2,5-dihydrofuran-2-acetate <=> 2-Oxo-2,3-dihydrofuran-5-acetate (R06990, EC 5.3.3.4). Catalysed by muconolactone D-isomerase: BamMC406_3660, BamMC406_6301.
4. 2-Oxo-2,3-dihydrofuran-5-acetate => 3-Oxoadipate. 2-Oxo-2,3-dihydrofuran-5-acetate + H2O <=> 3-Oxoadipate (R02991, EC 3.1.1.24). Catalysed by 3-oxoadipate enol-lactonase: BamMC406_3161.

## Xylene degradation, xylene => methylbenzoate (module M00537, partly present)
1. p-Xylene => 4-Methylbenzyl alcohol. Reaction R05288. No gene is listed for this step.
2. 4-Methylbenzyl alcohol => p-Tolualdehyde. 4-Methylbenzyl alcohol + NAD+ <=> p-Tolualdehyde + NADH + H+ (R05282, EC 1.1.1.90). Catalysed by aryl-alcohol dehydrogenase: BamMC406_6306.
3. p-Tolualdehyde => Toluate. p-Tolualdehyde + NADP+ + H2O <=> Toluate + NADPH + H+ (R05289, EC 1.2.1.28). Catalysed by benzaldehyde dehydrogenase (NAD): BamMC406_2501, BamMC406_6305.
4. New starting compound: o-Xylene => 2-Methylbenzyl alcohol. Reaction R05442. No gene is listed for this step.
5. 2-Methylbenzyl alcohol => 2-Methylbenzaldehyde. 2-Methylbenzyl alcohol + NAD+ <=> 2-Methylbenzaldehyde + NADH + H+ (R05348, EC 1.1.1.90). Catalysed by aryl-alcohol dehydrogenase: BamMC406_6306.
6. 2-Methylbenzaldehyde => o-Toluate. 2-Methylbenzaldehyde + NADP+ + H2O <=> o-Toluate + NADPH + H+ (R05663, EC 1.2.1.28). Catalysed by benzaldehyde dehydrogenase (NAD): BamMC406_2501, BamMC406_6305.
7. New starting compound: m-Xylene => 3-Methylbenzyl alcohol. Reaction R05443. No gene is listed for this step.
8. 3-Methylbenzyl alcohol => 3-Methylbenzaldehyde. 3-Methylbenzyl alcohol + NAD+ <=> 3-Methylbenzaldehyde + NADH + H+ (R05347, EC 1.1.1.90). Catalysed by aryl-alcohol dehydrogenase: BamMC406_6306.
9. 3-Methylbenzaldehyde => m-Methylbenzoate. 3-Methylbenzaldehyde + NADP+ + H2O <=> m-Methylbenzoate + NADPH + H+ (R05664, EC 1.2.1.28). Catalysed by benzaldehyde dehydrogenase (NAD): BamMC406_2501, BamMC406_6305.

## Toluene degradation, toluene => benzoate (module M00538, partly present)
1. Toluene => Benzyl alcohol. Reaction R02550. No gene is listed for this step.
2. Benzyl alcohol => Benzaldehyde. Benzyl alcohol + NAD+ <=> Benzaldehyde + NADH + H+ (R01763, EC 1.1.1.90). Catalysed by aryl-alcohol dehydrogenase: BamMC406_6306.
3. Benzaldehyde => Benzoate. Benzaldehyde + NAD+ + H2O <=> Benzoate + NADH + H+ (R01419, EC 1.2.1.28). Catalysed by benzaldehyde dehydrogenase (NAD): BamMC406_2501, BamMC406_6305.

## Further reactions
* 2-Hydroxymuconate <=> gamma-Oxalocrotonate (R03966, EC 5.3.2.6). Catalysed by 4-oxalocrotonate tautomerase: BamMC406_3427, BamMC406_3523, BamMC406_3752, BamMC406_4534.
* 2-Hydroxy-5-methyl-cis,cis-muconate <=> 2-Oxo-5-methyl-cis-muconate (R05389, EC 5.3.2.6). Catalysed by 4-oxalocrotonate tautomerase: BamMC406_3427, BamMC406_3523, BamMC406_3752, BamMC406_4534.
* trans-Cinnamate => cis-3-(3-Carboxyethenyl)-3,5-cyclohexadiene-1,2-diol. trans-Cinnamate + Oxygen + NADH + H+ <=> cis-3-(3-Carboxyethenyl)-3,5-cyclohexadiene-1,2-diol + NAD+ (R06783, EC 1.14.12.19). Catalysed by 3-phenylpropionate/trans-cinnamate dioxygenase ferredoxin reductase component: BamMC406_4558; 3-phenylpropionate/trans-cinnamate dioxygenase ferredoxin component: BamMC406_4570.
* trans-3-Hydroxycinnamate => trans-2,3-Dihydroxycinnamate. trans-3-Hydroxycinnamate + Oxygen + NADH + H+ <=> trans-2,3-Dihydroxycinnamate + H2O + NAD+ (R06787, EC 1.14.13.127). Catalysed by 3-(3-hydroxy-phenyl)propionate hydroxylase: BamMC406_0715, BamMC406_0887.
* 4-Methylcatechol => 3-Methyl-cis,cis-hexadienedioate. 4-Methylcatechol + Oxygen <=> 3-Methyl-cis,cis-hexadienedioate (R05299, EC 1.13.11.1). Catalysed by catechol 1,2-dioxygenase: BamMC406_3661, BamMC406_6300.
* 3-Methyl-cis,cis-hexadienedioate <=> 3-Methylmuconolactone (R09229, EC 5.5.1.1). Catalysed by muconate cycloisomerase: BamMC406_3662, BamMC406_6302.
* Toluate => cis-1,2-Dihydroxy-4-methylcyclohexa-3,5-diene-1-carboxylate. Toluate + Oxygen + NADPH + H+ <=> cis-1,2-Dihydroxy-4-methylcyclohexa-3,5-diene-1-carboxylate + NADP+ (R05291, EC 1.14.12.-). Catalysed by benzoate/toluate 1,2-dioxygenase subunit alpha: BamMC406_6299; benzoate/toluate 1,2-dioxygenase subunit beta: BamMC406_6298; benzoate/toluate 1,2-dioxygenase reductase component: BamMC406_6297.
* cis-1,2-Dihydroxy-4-methylcyclohexa-3,5-diene-1-carboxylate => 4-Methylcatechol. cis-1,2-Dihydroxy-4-methylcyclohexa-3,5-diene-1-carboxylate + NADP+ <=> 4-Methylcatechol + CO2 + NADPH + H+ (R05293, EC 1.3.1.67). Catalysed by dihydroxycyclohexadiene carboxylate dehydrogenase: BamMC406_6296.
* 3,4-Dihydroxybenzoate => 3-Carboxy-cis,cis-muconate. 3,4-Dihydroxybenzoate + Oxygen <=> 3-Carboxy-cis,cis-muconate (R01631, EC 1.13.11.3). Catalysed by protocatechuate 3,4-dioxygenase, alpha subunit: BamMC406_4058; protocatechuate 3,4-dioxygenase, beta subunit: BamMC406_4059.
* 3-Carboxy-cis,cis-muconate => 2-Carboxy-2,5-dihydro-5-oxofuran-2-acetate. 2-Carboxy-2,5-dihydro-5-oxofuran-2-acetate <=> 3-Carboxy-cis,cis-muconate (R03307, EC 5.5.1.2). Catalysed by 3-carboxy-cis,cis-muconate cycloisomerase: BamMC406_3160.
* 2-Carboxy-2,5-dihydro-5-oxofuran-2-acetate => 2-Oxo-2,3-dihydrofuran-5-acetate. 2-Carboxy-2,5-dihydro-5-oxofuran-2-acetate <=> 2-Oxo-2,3-dihydrofuran-5-acetate + CO2 (R03470, EC 4.1.1.44). Catalysed by 4-carboxymuconolactone decarboxylase: BamMC406_1753, BamMC406_3162, BamMC406_3566, BamMC406_3980.
* 4-Hydroxybenzoate => 3,4-Dihydroxybenzoate. 4-Hydroxybenzoate + Oxygen + NADPH + H+ <=> 3,4-Dihydroxybenzoate + NADP+ + H2O (R01298, EC 1.14.13.2). Catalysed by p-hydroxybenzoate 3-monooxygenase: BamMC406_3157.
* Benzoate => (1R,6S)-1,6-Dihydroxycyclohexa-2,4-diene-1-carboxylate. Benzoate + NADPH + H+ + Oxygen <=> (1R,6S)-1,6-Dihydroxycyclohexa-2,4-diene-1-carboxylate + NADP+ (R05622, EC 1.14.12.10). Catalysed by benzoate/toluate 1,2-dioxygenase subunit alpha: BamMC406_6299; benzoate/toluate 1,2-dioxygenase subunit beta: BamMC406_6298; benzoate/toluate 1,2-dioxygenase reductase component: BamMC406_6297.
* 3-Hydroxybenzaldehyde => 3-Hydroxybenzoate. 3-Hydroxybenzaldehyde + NAD+ + H2O <=> 3-Hydroxybenzoate + NADH + H+ (R07667, EC 1.2.1.28). Catalysed by benzaldehyde dehydrogenase (NAD): BamMC406_2501, BamMC406_6305.
* Phenol => 4-Hydroxybenzoate. 4-Hydroxybenzoate <=> Phenol + CO2 (R01238, EC 4.1.1.61). Catalysed by flavin prenyltransferase: BamMC406_0437.
* epsilon-Caprolactone => 6-Hydroxyhexanoic acid. epsilon-Caprolactone + H2O <=> 6-Hydroxyhexanoic acid (R03751, EC 3.1.1.83). Catalysed by epsilon-lactone hydrolase: BamMC406_2664.
* 4-Hydroxyphenylacetate => 3,4-Dihydroxyphenylacetate. 4-Hydroxyphenylacetate + Oxygen + NADH + H+ <=> 3,4-Dihydroxyphenylacetate + NAD+ + H2O (R02698, EC 1.14.14.9). Catalysed by flavin reductase (NADH): BamMC406_3515.
* 2-Chloromaleylacetate => 2-Maleylacetate. 2-Chloromaleylacetate + NADH <=> 2-Maleylacetate + NAD+ + Cl- (R05355, EC 1.3.1.32). Catalysed by maleylacetate reductase: BamMC406_3377.
* (4R,7R)-4-Isopropenyl-7-methyl-2-oxo-oxepanone => (3R)-6-Hydroxy-3-isopropenyl-heptanoate. (4R,7R)-4-Isopropenyl-7-methyl-2-oxo-oxepanone + H2O <=> (3R)-6-Hydroxy-3-isopropenyl-heptanoate (R06390, EC 3.1.1.83). Catalysed by epsilon-lactone hydrolase: BamMC406_2664.
* 3-(3-Hydroxyphenyl)propanoic acid => 3-(2,3-Dihydroxyphenyl)propanoate. 3-(3-Hydroxyphenyl)propanoic acid + Oxygen + NADH + H+ <=> 3-(2,3-Dihydroxyphenyl)propanoate + H2O + NAD+ (R06786, EC 1.14.13.127). Catalysed by 3-(3-hydroxy-phenyl)propionate hydroxylase: BamMC406_0715, BamMC406_0887.
* Phenylpropanoate => cis-3-(Carboxy-ethyl)-3,5-cyclo-hexadiene-1,2-diol. Phenylpropanoate + Oxygen + NADH + H+ <=> cis-3-(Carboxy-ethyl)-3,5-cyclo-hexadiene-1,2-diol + NAD+ (R06782, EC 1.14.12.19). Catalysed by 3-phenylpropionate/trans-cinnamate dioxygenase ferredoxin reductase component: BamMC406_4558; 3-phenylpropionate/trans-cinnamate dioxygenase ferredoxin component: BamMC406_4570.
* 1-Hydroxymethylnaphthalene => 1-Naphthaldehyde. 1-Hydroxymethylnaphthalene + NAD+ <=> 1-Naphthaldehyde + NADH + H+ (R06917, EC 1.1.1.1). Catalysed by S-(hydroxymethyl)glutathione dehydrogenase / alcohol dehydrogenase: BamMC406_6016; alcohol dehydrogenase, propanol-preferring: BamMC406_4279, BamMC406_4330.
* (2-Naphthyl)methanol => 2-Naphthaldehyde. (2-Naphthyl)methanol + NAD+ <=> 2-Naphthaldehyde + NADH + H+ (R06927, EC 1.1.1.1). Catalysed by S-(hydroxymethyl)glutathione dehydrogenase / alcohol dehydrogenase: BamMC406_6016; alcohol dehydrogenase, propanol-preferring: BamMC406_4279, BamMC406_4330.
* 2-Bromomaleylacetate => 2-Maleylacetate. 2-Bromomaleylacetate + NADH + H+ <=> 2-Maleylacetate + NAD+ + Bromide (R07781, EC 1.3.1.32). Catalysed by maleylacetate reductase: BamMC406_3377.
* 2-Fluorobenzoate => 6-Fluorocyclohexadiene-cis,cis-1,2-diol-1-carboxylate. 2-Fluorobenzoate + NADH + H+ + Oxygen <=> 6-Fluorocyclohexadiene-cis,cis-1,2-diol-1-carboxylate + NAD+ (R08101, EC 1.14.12.10). Catalysed by benzoate/toluate 1,2-dioxygenase subunit alpha: BamMC406_6299; benzoate/toluate 1,2-dioxygenase subunit beta: BamMC406_6298; benzoate/toluate 1,2-dioxygenase reductase component: BamMC406_6297.
* 3-Fluorobenzoate => 5-Fluorocyclohexadiene-cis,cis-1,2-diol-1-carboxylate. 3-Fluorobenzoate + NADH + H+ + Oxygen <=> 5-Fluorocyclohexadiene-cis,cis-1,2-diol-1-carboxylate + NAD+ (R08109, EC 1.14.12.10). Catalysed by benzoate/toluate 1,2-dioxygenase subunit alpha: BamMC406_6299; benzoate/toluate 1,2-dioxygenase subunit beta: BamMC406_6298; benzoate/toluate 1,2-dioxygenase reductase component: BamMC406_6297.
* 5-Fluorocyclohexadiene-cis,cis-1,2-diol-1-carboxylate => 4-Fluorocatechol. 5-Fluorocyclohexadiene-cis,cis-1,2-diol-1-carboxylate + NAD+ <=> 4-Fluorocatechol + NADH + CO2 + H+ (R08112, EC 1.3.1.25). Catalysed by dihydroxycyclohexadiene carboxylate dehydrogenase: BamMC406_6296.
* 4-Fluorobenzoate => 4-Fluorocyclohexadiene-cis,cis-1,2-diol-1-carboxylate. 4-Fluorobenzoate + NADH + H+ + Oxygen <=> 4-Fluorocyclohexadiene-cis,cis-1,2-diol-1-carboxylate + NAD+ (R08110, EC 1.14.12.10). Catalysed by benzoate/toluate 1,2-dioxygenase subunit alpha: BamMC406_6299; benzoate/toluate 1,2-dioxygenase subunit beta: BamMC406_6298; benzoate/toluate 1,2-dioxygenase reductase component: BamMC406_6297.
* 4-Fluorocyclohexadiene-cis,cis-1,2-diol-1-carboxylate => 4-Fluorocatechol. 4-Fluorocyclohexadiene-cis,cis-1,2-diol-1-carboxylate + NAD+ <=> 4-Fluorocatechol + NADH + CO2 + H+ (R08113, EC 1.3.1.25). Catalysed by dihydroxycyclohexadiene carboxylate dehydrogenase: BamMC406_6296.

## Modules complete in this genome
* Homoprotocatechuate degradation, homoprotocatechuate => 2-oxohept-3-enedioate (M00533)
* Benzoate degradation, benzoate => catechol / methylbenzoate => methylcatechol (M00551)
* Catechol ortho-cleavage, catechol => 3-oxoadipate (M00568)
